blankName (saracardoso/Metabolic_Models): Beta oxidation of even-chain fatty acids (peroxisomal)
Organism: Homo sapiens
50 reactions and 9 genes.

1. MAR03053
   12,15,18,21-tetracosatetraenoyl-CoA + 11 CoA + 11 H2O + 11 NAD+ + 7 O2 -> 12 acetyl-CoA + 11 H+ + 7 H2O2 + 11 NADH  (peroxisome)

2. MAR03054
   (9Z,12Z,15Z,18Z,21Z)-tetracosapentaenoyl-CoA + 11 CoA + 11 H2O + 11 NAD+ + 6 O2 -> 12 acetyl-CoA + 11 H+ + 6 H2O2 + 11 NADH  (peroxisome) Closed in the default model.

3. MAR03055
   (9Z,12Z,15Z,18Z)-tetracosatetraenoyl-CoA + 11 CoA + 11 H2O + 11 NAD+ + 11 O2 -> 12 acetyl-CoA + 3 H+ + 11 H2O2 + 11 NADH  (peroxisome) Closed in the default model.

4. MAR03057, EC 1.3.3.6
   hexacosanoyl-CoA + O2 -> (2E)-hexacosenoyl-CoA + H2O2  (peroxisome)
   Genes: ACOX3 or ACOX1
   Evidence: PMID 7876265, 17458872
   MetaNetX MNXR124346

5. MAR03058, EC 4.2.1.17
   (2E)-hexacosenoyl-CoA + H2O -> 3-hydroxyhexacosanoyl-CoA  (peroxisome)
   Genes: HADHA and EHHADH and ECI1 and ECI2
   Evidence: PMID 16385454, 8902629, 9089413
   MetaNetX MNXR124345

6. MAR03059, EC 1.1.1.35, 1.1.1.211
   3-hydroxyhexacosanoyl-CoA + NAD+ -> 3-oxohexacosanoyl-CoA + H+ + NADH  (peroxisome)
   Genes: ACAA1 and EHHADH and HSD17B4
   Evidence: PMID 16385454, 8902629, 9089413
   MetaNetX MNXR124344

7. MAR03060, EC 2.3.1.16
   3-oxohexacosanoyl-CoA + CoA -> acetyl-CoA + tetracosanoyl-CoA  (peroxisome)
   Genes: ACAA1 and MYO5B
   Evidence: PMID 1679347
   MetaNetX MNXR124343

8. MAR03062, EC 1.3.3.6
   O2 + tetracosanoyl-CoA -> (2E)-tetracosenoyl-CoA + H2O2  (peroxisome)
   Genes: ACOX3 or ACOX1
   Rhea 40320, 40319

9. MAR03063, EC 4.2.1.17
   (2E)-tetracosenoyl-CoA + H2O -> 3-hydroxytetracosanoyl-CoA  (peroxisome)
   Genes: HADHA and EHHADH and ECI1 and ECI2

10. MAR03064, EC 1.1.1.35, 1.1.1.211
   3-hydroxytetracosanoyl-CoA + NAD+ -> 3-oxotetracosanoyl-CoA + H+ + NADH  (peroxisome)
   Genes: ACAA1 and EHHADH and HSD17B4

11. MAR03065, EC 2.3.1.16
   3-oxotetracosanoyl-CoA + CoA -> acetyl-CoA + docosanoyl-CoA  (peroxisome)
   Genes: ACAA1 and MYO5B

12. MAR03066, EC 1.3.3.6
   docosanoyl-CoA + O2 -> (2E)-docosenoyl-CoA + H2O2  (peroxisome)
   Genes: ACOX3 or ACOX1

13. MAR03067, EC 4.2.1.17
   (2E)-docosenoyl-CoA + H2O -> 3-hydroxydocosanoyl-CoA  (peroxisome)
   Genes: HADHA and EHHADH and ECI1 and ECI2

14. MAR03068, EC 1.1.1.35, 1.1.1.211
   3-hydroxydocosanoyl-CoA + NAD+ -> 3-oxodocosanoyl-CoA + H+ + NADH  (peroxisome)
   Genes: ACAA1 and EHHADH and HSD17B4

15. MAR03069, EC 2.3.1.16
   3-oxodocosanoyl-CoA + CoA -> acetyl-CoA + eicosanoyl-CoA  (peroxisome)
   Genes: ACAA1 and MYO5B

16. MAR03070, EC 1.3.3.6
   eicosanoyl-CoA + O2 -> (2E)-eicosenoyl-CoA + H2O2  (peroxisome)
   Genes: ACOX3 or ACOX1

17. MAR03071, EC 4.2.1.17
   (2E)-eicosenoyl-CoA + H2O -> 3-hydroxyeicosanoyl-CoA  (peroxisome)
   Genes: HADHA and EHHADH and ECI1 and ECI2

18. MAR03072, EC 1.1.1.35, 1.1.1.211
   3-hydroxyeicosanoyl-CoA + NAD+ -> 3-oxoeicosanoyl-CoA + H+ + NADH  (peroxisome)
   Genes: ACAA1 and EHHADH and HSD17B4

19. MAR03073, EC 2.3.1.16
   3-oxoeicosanoyl-CoA + CoA -> acetyl-CoA + stearoyl-CoA  (peroxisome)
   Genes: ACAA1 and MYO5B

20. MAR03074, EC 1.3.3.6
   O2 + stearoyl-CoA -> (2E)-octadecenoyl-CoA + H2O2  (peroxisome)
   Genes: ACOX3 or ACOX1

21. MAR03075, EC 4.2.1.17
   (2E)-octadecenoyl-CoA + H2O -> 3-hydroxyoctadecanoyl-CoA  (peroxisome)
   Genes: HADHA and EHHADH and ECI1 and ECI2
   Rhea 35349, 35347; KEGG R07760

22. MAR03076, EC 1.1.1.35, 1.1.1.211
   3-hydroxyoctadecanoyl-CoA + NAD+ -> 3-oxooctadecanoyl-CoA + H+ + NADH  (peroxisome)
   Genes: ACAA1 and EHHADH and HSD17B4
   Rhea 35276, 35275

23. MAR03077, EC 2.3.1.16
   3-oxooctadecanoyl-CoA + CoA -> acetyl-CoA + palmitoyl-CoA  (peroxisome)
   Genes: ACAA1 and MYO5B

24. MAR03078, EC 1.3.3.6
   O2 + palmitoyl-CoA -> (2E)-hexadecenoyl-CoA + H2O2  (peroxisome)
   Genes: ACOX3 or ACOX1
   Evidence: PMID 17603022, 6240978, 7876265
   MetaNetX MNXR95367

25. MAR03079, EC 4.2.1.17
   (2E)-hexadecenoyl-CoA + H2O -> (S)-3-hydroxyhexadecanoyl-CoA  (peroxisome)
   Genes: HADHA and EHHADH and ECI1 and ECI2
   Evidence: PMID 8012501, 8188243
   KEGG R04738; MetaNetX MNXR97892

26. MAR03080, EC 1.1.1.35, 1.1.1.211
   (S)-3-hydroxyhexadecanoyl-CoA + NAD+ -> 3-oxopalmitoyl-CoA + H+ + NADH  (peroxisome)
   Genes: ACAA1 and EHHADH and HSD17B4
   Evidence: PMID 10231530, 10329704, 1550553, 1651711, 7150615, 8188243, 8687463, 9553139
   KEGG R04737; MetaNetX MNXR100548

27. MAR03081, EC 2.3.1.16
   3-oxopalmitoyl-CoA + CoA -> acetyl-CoA + myristoyl-CoA  (peroxisome)
   Genes: ACAA1 and MYO5B
   Evidence: PMID 10706581, 1121274, 1679347, 3194209, 6378901, 8241273
   KEGG R03991; MetaNetX MNXR95203

28. MAR03082, EC 1.3.3.6
   myristoyl-CoA + O2 -> (2E)-tetradecenoyl-CoA + H2O2  (peroxisome)
   Genes: ACOX3 or ACOX1
   Evidence: PMID 17603022, 6240978, 7876265

29. MAR03083, EC 4.2.1.17
   (2E)-tetradecenoyl-CoA + H2O -> (S)-3-hydroxytetradecanoyl-CoA  (peroxisome)
   Genes: HADHA and EHHADH and ECI1 and ECI2
   Evidence: PMID 8012501, 8188243
   KEGG R04740; MetaNetX MNXR97891

30. MAR03084, EC 1.1.1.35, 1.1.1.211
   (S)-3-hydroxytetradecanoyl-CoA + NAD+ -> 3-oxotetradecanoyl-CoA + H+ + NADH  (peroxisome)
   Genes: ACAA1 and EHHADH and HSD17B4
   Evidence: PMID 10231530, 10329704, 1550553, 1651711, 7150615, 8188243, 8687463, 9553139
   KEGG R04739; MetaNetX MNXR100547

31. MAR03085, EC 2.3.1.16
   3-oxotetradecanoyl-CoA + CoA -> acetyl-CoA + lauroyl-CoA  (peroxisome)
   Genes: ACAA1 and MYO5B
   Evidence: PMID 1121274, 1679347, 3194209, 6378901, 8241273
   KEGG R03858; MetaNetX MNXR95201

32. MAR03086, EC 1.3.3.6
   lauroyl-CoA + O2 -> (2E)-dodecenoyl-CoA + H2O2  (peroxisome)
   Genes: ACOX3 or ACOX1
   Evidence: PMID 17603022, 6240978, 7876265
   MetaNetX MNXR95365

33. MAR03087, EC 4.2.1.17
   (2E)-dodecenoyl-CoA + H2O -> (S)-3-hydroxydodecanoyl-CoA  (peroxisome)
   Genes: HADHA and EHHADH and ECI1 and ECI2
   Evidence: PMID 8012501, 8188243
   KEGG R04170; MetaNetX MNXR97890

34. MAR03088, EC 1.1.1.35, 1.1.1.211
   (S)-3-hydroxydodecanoyl-CoA + NAD+ -> 3-oxododecanoyl-CoA + H+ + NADH  (peroxisome)
   Genes: ACAA1 and EHHADH and HSD17B4
   Evidence: PMID 10231530, 10329704, 1550553, 1651711, 7150615, 8188243, 8687463, 9553139
   KEGG R04741; MetaNetX MNXR100546

35. MAR03089, EC 2.3.1.16
   3-oxododecanoyl-CoA + CoA -> acetyl-CoA + decanoyl-CoA  (peroxisome)
   Genes: ACAA1 and MYO5B
   Evidence: PMID 1121274, 1679347, 3194209, 6378901, 8241273
   Rhea 31185, 31183; KEGG R04742; MetaNetX MNXR95199, MNXR95200

36. MAR03090, EC 1.3.3.6
   decanoyl-CoA + O2 -> (2E)-decenoyl-CoA + H2O2  (peroxisome)
   Genes: ACOX3 or ACOX1
   Evidence: PMID 17603022, 6240978, 7876265
   Rhea 40180, 40179; MetaNetX MNXR95364

37. MAR03091, EC 4.2.1.17
   (2E)-decenoyl-CoA + H2O -> (S)-hydroxydecanoyl-CoA  (peroxisome)
   Genes: HADHA and EHHADH and ECI1 and ECI2
   Evidence: PMID 8012501, 8188243
   KEGG R04744; MetaNetX MNXR97889

38. MAR03092, EC 1.1.1.35, 1.1.1.211
   (S)-hydroxydecanoyl-CoA + NAD+ -> 3-oxodecanoyl-CoA + H+ + NADH  (peroxisome)
   Genes: ACAA1 and EHHADH and HSD17B4
   Evidence: PMID 10231530, 10329704, 1550553, 1651711, 7150615, 8188243, 8687463, 9553139
   KEGG R04743; MetaNetX MNXR100545

39. MAR03093, EC 2.3.1.16
   3-oxodecanoyl-CoA + CoA -> acetyl-CoA + octanoyl-CoA  (peroxisome)
   Genes: ACAA1 and MYO5B
   Evidence: PMID 1121274, 1679347, 3194209, 6378901, 8241273
   Rhea 31089, 31087; KEGG R03778; MetaNetX MNXR95198

40. MAR03094, EC 1.3.3.6
   O2 + octanoyl-CoA -> (2E)-octenoyl-CoA + H2O2  (peroxisome)
   Genes: ACOX3 or ACOX1
   Evidence: PMID 13295225, 3597357
   Rhea 40176, 40175

41. MAR03095, EC 4.2.1.17
   (2E)-octenoyl-CoA + H2O -> (S)-hydroxyoctanoyl-CoA  (peroxisome)
   Genes: HADHA and EHHADH and ECI1 and ECI2
   Evidence: PMID 8012501, 8188243, 13295248
   KEGG R04746

42. MAR03096, EC 1.1.1.35, 1.1.1.211
   (S)-hydroxyoctanoyl-CoA + NAD+ -> 3-oxooctanoyl-CoA + H+ + NADH  (peroxisome)
   Genes: ACAA1 and EHHADH and HSD17B4
   Evidence: PMID 10231530, 10329704, 1550553, 1651711, 7150615, 8188243, 8687463, 9553139, 8687463
   KEGG R04745

43. MAR03097, EC 2.3.1.16
   3-oxooctanoyl-CoA + CoA -> acetyl-CoA + hexanoyl-CoA  (peroxisome)
   Genes: ACAA1 and MYO5B
   Evidence: PMID 1121274, 1679347, 3194209, 6378901, 8241273, 1550553
   Rhea 31205, 31203; KEGG R04747

44. MAR03098, EC 1.3.3.6
   hexanoyl-CoA + O2 -> (2E)-hexenoyl-CoA + H2O2  (peroxisome)
   Genes: ACOX3 or ACOX1
   Evidence: PMID 13295225, 3597357
   Rhea 40312, 40311

45. MAR03099, EC 4.2.1.17
   (2E)-hexenoyl-CoA + H2O -> (S)-hydroxyhexanoyl-CoA  (peroxisome)
   Genes: HADHA and EHHADH and ECI1 and ECI2
   Evidence: PMID 8012501, 8188243
   KEGG R04749

46. MAR03100, EC 1.1.1.35, 1.1.1.211
   (S)-hydroxyhexanoyl-CoA + NAD+ -> 3-oxohexanoyl-CoA + H+ + NADH  (peroxisome)
   Genes: ACAA1 and EHHADH and HSD17B4
   Evidence: PMID 10231530, 10329704, 1550553, 1651711, 7150615, 8188243, 8687463, 9553139, 8687463
   KEGG R04748

47. MAR03101, EC 2.3.1.16
   3-oxohexanoyl-CoA + CoA -> acetyl-CoA + butyryl-CoA  (peroxisome)
   Genes: ACAA1 and MYO5B
   Evidence: PMID 10806397, 1121274, 1679347, 1735445, 1979337, 2048733, 3194209, 6378901, 8241273, 1550553
   KEGG R01177

48. MAR03102, EC 1.3.3.6
   butyryl-CoA + O2 -> crotonyl-CoA + H2O2  (peroxisome)
   Genes: ACOX3 or ACOX1
   Evidence: PMID 13295225, 3597357

49. MAR03103, EC 4.2.1.17
   crotonyl-CoA + H2O -> (S)-3-hydroxybutyryl-CoA  (peroxisome)
   Genes: HADHA and EHHADH and ECI1 and ECI2
   Evidence: PMID 1735445, 8012501, 8188243, 13295248
   KEGG R03026

50. MAR03104, EC 1.1.1.35, 1.1.1.211
   (S)-3-hydroxybutyryl-CoA + NAD+ -> acetoacetyl-CoA + H+ + NADH  (peroxisome)
   Genes: ACAA1 and EHHADH and HSD17B4
   Evidence: PMID 10231530, 10329704, 1651711, 1735445, 6773478, 7150615, 8188243, 8687463, 9553139, 8687463, 10231530
   KEGG R01975

Genes: ACOX3, ACOX1, HADHA, EHHADH, ECI1, ECI2, ACAA1, HSD17B4, MYO5B